Organism: Bos taurus
Category: Metabolic

Description
A triglyceride (TG, triacylglycerol, TAG, or triacylglyceride) is an ester derived from glycerol and three fatty acids. Triglycerides are the main constituents of body fat in humans and other animals, as well as vegetable fat. They are also present in the blood to enable the bidirectional transference of adipose fat and blood glucose from the liver, and are a major component of human skin oils (Wikipedia). De novo biosynthesis of triglycerides is also known as the phosphatidic acid pathway, and it is mainly associated with the liver and adipose tissue. All membrane-localized enzymes are coloured dark green in the image. First, dihydroxyacetone phosphate (or glycerone phosphate) from glycolysis is used by the cytosolic enzyme glycerol-3-phosphate dehydrogenase [NAD(+)] to synthesize sn-glycerol 3-phosphate. Second, the mitochondrial outer membrane enzyme glycerol-3-phosphate acyltransferase esterifies an acyl-group to the sn-1 position of sn-glycerol 3-phosphate to form 1-acyl-sn-glycerol 3-phosphate (lysophosphatidic acid or LPA). The next three steps are localized to the endoplasmic reticulum membrane. The enzyme 1-acyl-sn-glycerol-3-phosphate acyltransferase converts LPA into phosphatidic acid (1,2-diacyl-sn-glycerol 3-phosphate) by esterifying an acyl-group to the sn-2 position of the glycerol backbone. Next, magnesium-dependent phosphatidate phosphatase catalyzes the conversion of phosphatidic acid into diacylglycerol. Last, the enzyme diacylglycerol O-acyltransferase synthesizes triacylglycerol from diacylglycerol and a fatty acyl-CoA.

Proteins
Glycerol-3-phosphate dehydrogenase [NAD(+)], cytoplasmic (GPD1, Q5EA88); Dihydroxyacetone phosphate acyltransferase (GNPAT, A4IF87); Lipin 1 (LPIN1, E1BPE8); Diacylglycerol O-acyltransferase 1 (DGAT1, Q8MK44); 1-acyl-sn-glycerol-3-phosphate acyltransferase alpha (AGPAT1, Q95JH2)

Metabolites
Coenzyme A; DG(i-19:0/i-21:0/0:0); Dihydroxyacetone phosphate; Glycerol 3-phosphate; Hydrogen Ion; Isoheneicosanoyl-CoA; Isononadecanoyl-CoA; LPA(i-19:0/0:0); NAD; NADH; PA(i-19:0/i-21:0); Phosphate; Stearoyl-CoA; TG(i-19:0/i-21:0/18:0); Water

Reactions
1. NADH + Dihydroxyacetone phosphate + Hydrogen Ion => NAD + Glycerol 3-phosphate; catalyst: Glycerol-3-phosphate dehydrogenase [NAD(+)], cytoplasmic (GPD1)
2. Isononadecanoyl-CoA + Glycerol 3-phosphate => Coenzyme A + LPA(i-19:0/0:0); catalyst: Dihydroxyacetone phosphate acyltransferase (GNPAT)
3. Transport: LPA(i-19:0/0:0) [Mitochondrial Outer Membrane] => LPA(i-19:0/0:0) [Endoplasmic Reticulum Membrane]
4. LPA(i-19:0/0:0) + Isoheneicosanoyl-CoA => Coenzyme A + PA(i-19:0/i-21:0); catalyst: 1-acyl-sn-glycerol-3-phosphate acyltransferase alpha (AGPAT1)
5. PA(i-19:0/i-21:0) + Water => DG(i-19:0/i-21:0/0:0) + Phosphate; catalyst: Lipin 1 (LPIN1)
6. DG(i-19:0/i-21:0/0:0) + Stearoyl-CoA => Coenzyme A + TG(i-19:0/i-21:0/18:0); catalyst: Diacylglycerol O-acyltransferase 1 (DGAT1)

Linked pathways
Glycolysis via Dihydroxyacetone phosphate

Pathway: De Novo Triacylglycerol Biosynthesis TG(i-19:0/i-21:0/18:0) (SMP0110958, PW112001)